One subsystem of AGORA2 Helicobacter pylori F32, a genome-scale metabolic model of Helicobacter pylori F32, version 2.01: 14 reactions and 14 genes.
Reactions are grouped by the subsystem they have in other AGORA2 strains.

1. O3-acetyl-L-serine:pyrazole 1-(2-amino-2-carboxyethyl)transferase
   O-Acetyl-L-serine + Pyrazole <-> Acetate + beta-Pyrazol-1-ylalanine + proton  (cytoplasm)
   Genes: WP_000858172.1

2. aspartate kinase, irreversible
   L-aspartate + ATP -> 4-Phospho-L-aspartate + ADP  (cytoplasm)
   Genes: 102608.4.1227.peg

3. aspartate-semialdehyde dehydrogenase, EC 1.2.1.11
   L-Aspartate 4-semialdehyde + Nicotinamide adenine dinucleotide phosphate + hydrogenphosphate <-> 4-Phospho-L-aspartate + proton + Nicotinamide adenine dinucleotide phosphate - reduced  (cytoplasm)
   Genes: 102608.4.1189_2.peg

4. choline dehydrogenase, EC 1.1.1.-, 1.1.1.1
   Choline + Nicotinamide adenine dinucleotide -> betaine aldehyde + proton + Nicotinamide adenine dinucleotide - reduced  (cytoplasm)
   Genes: HPF32_RS05335

5. homoserine dehydrogenase (NADH), EC 1.1.1.3
   L-homoserine + Nicotinamide adenine dinucleotide <-> L-Aspartate 4-semialdehyde + proton + Nicotinamide adenine dinucleotide - reduced  (cytoplasm)
   Genes: 102608.4.834.peg

6. homoserine dehydrogenase (NADPH), EC 1.1.1.3
   L-homoserine + Nicotinamide adenine dinucleotide phosphate <-> L-Aspartate 4-semialdehyde + proton + Nicotinamide adenine dinucleotide phosphate - reduced  (cytoplasm)
   Genes: 102608.4.834.peg

7. homoserine kinase, EC 2.7.1.39
   ATP + L-homoserine -> ADP + proton + O-phosphonato-L-homoserine(2-)  (cytoplasm)
   Genes: 102608.4.963_6.peg

8. Threonine Synthase, EC 4.2.3.1
   Water + O-phosphonato-L-homoserine(2-) -> hydrogenphosphate + L-threonine  (cytoplasm)
   Genes: 102608.4.120.peg

9. O-carbamoyl-L-serine ammonia-lyase (decarboxylating; pyruvate-forming)
   Water + proton + O-Carbamoyl-L-serine <-> Carbon dioxide + 2 Ammonium + Pyruvate  (cytoplasm)
   Genes: WP_000135970.1

10. 3-Phospho-D-glycerateNAD+ 2-oxidoreductase, EC 1.1.1.95
   3-Phospho-D-glycerate + Nicotinamide adenine dinucleotide <-> 3-phosphonatooxypyruvate(3-) + proton + Nicotinamide adenine dinucleotide - reduced  (cytoplasm)
   Genes: 102608.4.118.peg or 102608.4.368.peg

11. Phosphoserine Transaminase, EC 2.6.1.52
   3-phosphonatooxypyruvate(3-) + L-glutamate -> 2-Oxoglutarate + O-Phospho-L-serine  (cytoplasm)
   Genes: 102608.4.739_2.peg

12. Phosphoserine Phosphatase (L-Serine), EC 3.1.3.3
   Water + O-Phospho-L-serine -> hydrogenphosphate + L-serine  (cytoplasm)
   Genes: 102608.4.702_4.peg

13. L-Serine hydro-lyase (adding homocysteine)
   Hydrogen sulfide + L-serine -> L-cysteine + Water  (cytoplasm)
   Genes: HPF32_RS00615

14. Glycine Hydroxymethyltransferase, Reversible, EC 2.1.2.1
   L-serine + 5,6,7,8-Tetrahydrofolate <-> Glycine + Water + 5,10-Methylenetetrahydrofolate  (cytoplasm)
   Genes: 102608.4.207.peg

Subsystem: Glycine, serine, alanine, and threonine metabolism